One subsystem of SRR9205791.asm1 (Gibbons-Lab/2021_microbiome_course_data), a genome-scale metabolic model of an organism or community that the file does not name: 110 reactions and 21 genes.
The model file names no subsystems; reactions are grouped by the subsystem or pathway that their identifiers have in BiGG, VMH, KEGG or MetaCyc, so a group may be only a fragment of its pathway.

1. 2-acyl-glycerophospho-ethanolamine acyltransferase (n-C14:0)
   2-Acyl-sn-glycero-3-phosphoethanolamine (n-C14:0) + ATP + Tetradecanoate (n-C14:0) -> AMP + Phosphatidylethanolamine (ditetradecanoyl, n-C14:0) + Diphosphate  (cytosol)
   Genes: k141_110_17 or k141_54_124
   MetaNetX MNXR94758

2. 2-acyl-glycerophospho-ethanolamine acyltransferase (n-C16:0), EC 2.3.1.40
   2-Acyl-sn-glycero-3-phosphoethanolamine (n-C16:0) + ATP + Hexadecanoate (n-C16:0) -> AMP + Phosphatidylethanolamine (dihexadecanoyl, n-C16:0) + Diphosphate  (cytosol)
   Genes: k141_110_17 or k141_54_124
   MetaNetX MNXR94760

3. 2-acyl-glycerophospho-ethanolamine acyltransferase (n-C18:0), EC 2.3.1.40
   2-Acyl-sn-glycero-3-phosphoethanolamine (n-C18:0) + ATP + Octadecanoate (n-C18:0) -> AMP + Phosphatidylethanolamine (dioctadecanoyl, n-C18:0) + Diphosphate  (cytosol)
   Genes: k141_110_17 or k141_54_124
   MetaNetX MNXR94762

4. 2-acyl-glycerophospho-ethanolamine acyltransferase (n-C18:1)
   2-Acyl-sn-glycero-3-phosphoethanolamine (n-C18:1) + ATP + Octadecenoate (n-C18:1) -> AMP + Phosphatidylethanolamine (dioctadec-11-enoyl, n-C18:1) + Diphosphate  (cytosol)
   Genes: k141_110_17 or k141_54_124
   MetaNetX MNXR94763

5. 2-acyl-glycerophospho-glycerol acyltransferase (n-C18:1)
   2-Acyl-sn-glycero-3-phosphoglycerol (n-C18:1) + ATP + Octadecenoate (n-C18:1) -> AMP + Phosphatidylglycerol (dioctadec-11-enoyl, n-C18:1) + Diphosphate  (cytosol)
   Genes: k141_110_17 or k141_54_124
   MetaNetX MNXR94777

6. Acyl-(acyl carrier protein):phosphate acyltransferase (C12:0)
   Dodecanoyl-ACP (n-C12:0ACP) + H+ + Phosphate -> Acyl carrier protein + Dodecanoly-phosphate (n-C12:0)  (cytosol)
   Genes: k141_95_56
   MetaNetX MNXR95395

7. Acylphosphatase (C12:0)
   Dodecanoly-phosphate (n-C12:0) + H2O -> Dodecanoate (n-C12:0) + 2 H+ + Phosphate  (cytosol)
   MetaNetX MNXR95876

8. 2-acyl-glycerophospho-ethanolamine acyltransferase (n-C12:0)
   2-Acyl-sn-glycero-3-phosphoethanolamine (n-C12:0) + ATP + Dodecanoate (n-C12:0) -> AMP + Phosphatidylethanolamine (didodecanoyl, n-C12:0) + Diphosphate  (cytosol)
   Genes: k141_110_17 or k141_54_124
   MetaNetX MNXR94757

9. 2-acyl-glycerophospho-glycerol acyltransferase (n-C12:0)
   2-Acyl-sn-glycero-3-phosphoglycerol (n-C12:0) + ATP + Dodecanoate (n-C12:0) -> AMP + Phosphatidylglycerol (didodecanoyl, n-C12:0) + Diphosphate  (cytosol)
   Genes: k141_110_17 or k141_54_124
   MetaNetX MNXR94771

10. Acyl-(acyl carrier protein):phosphate acyltransferase (C14:1)
   H+ + Phosphate + Cis-tetradec-7-enoyl-[acyl-carrier protein] (n-C14:1) -> Acyl carrier protein + Tetradecanoyl-phosphate (n-C14:1)  (cytosol)
   Genes: k141_95_56
   MetaNetX MNXR95397

11. Acylphosphatase (C14:1)
   H2O + Tetradecanoyl-phosphate (n-C14:1) -> 2 H+ + Phosphate + Tetradecenoate (n-C14:1)  (cytosol)
   MetaNetX MNXR95878

12. 2-acyl-glycerophospho-ethanolamine acyltransferase (n-C14:1)
   2-Acyl-sn-glycero-3-phosphoethanolamine (n-C14:1) + ATP + Tetradecenoate (n-C14:1) -> AMP + Phosphatidylethanolamine (ditetradec-7-enoyl, n-C14:1) + Diphosphate  (cytosol)
   Genes: k141_110_17 or k141_54_124
   MetaNetX MNXR94759

13. 2-acyl-glycerophospho-glycerol acyltransferase (n-C14:1)
   2-Acyl-sn-glycero-3-phosphoglycerol (n-C14:1) + ATP + Tetradecenoate (n-C14:1) -> AMP + Phosphatidylglycerol (ditetradec-7-enoyl, n-C14:1) + Diphosphate  (cytosol)
   Genes: k141_110_17 or k141_54_124
   MetaNetX MNXR94773

14. Acyl-(acyl carrier protein):phosphate acyltransferase (C16:1)
   H+ + Cis-hexadec-9-enoyl-[acyl-carrier protein] (n-C16:1) + Phosphate -> Acyl carrier protein + Hexadecanoyl-phosphate (n-C16:1)  (cytosol)
   Genes: k141_95_56
   MetaNetX MNXR95399

15. Acylphosphatase (C16:1)
   H2O + Hexadecanoyl-phosphate (n-C16:1) -> 2 H+ + Hexadecenoate (n-C16:1) + Phosphate  (cytosol)
   MetaNetX MNXR95880

16. 2-acyl-glycerophospho-ethanolamine acyltransferase (n-C16:1)
   2-Acyl-sn-glycero-3-phosphoethanolamine (n-C16:1) + ATP + Hexadecenoate (n-C16:1) -> AMP + Phosphatidylethanolamine (dihexadec-9enoyl, n-C16:1) + Diphosphate  (cytosol)
   Genes: k141_110_17 or k141_54_124
   MetaNetX MNXR94761

17. 2-acyl-glycerophospho-glycerol acyltransferase (n-C16:1)
   2-Acyl-sn-glycero-3-phosphoglycerol (n-C16:1) + ATP + Hexadecenoate (n-C16:1) -> AMP + Phosphatidylglycerol (dihexadec-9-enoyl, n-C16:1) + Diphosphate  (cytosol)
   Genes: k141_110_17 or k141_54_124
   MetaNetX MNXR94775

18. Glycerol 3 phosphate dehydrogenase  NAD, EC 1.1.1.8, 1.1.1.94
   Dihydroxyacetone phosphate + H+ + NADH <-> Glycerol 3-phosphate + NAD+  (cytosol)
   Genes: k141_28_17
   Rhea 11092, 11093; KEGG R00842; MetaNetX MNXR99876

19. Glycerol-3-phosphate acyltransferase (C12:0), EC 2.3.1.15
   Dodecanoyl-ACP (n-C12:0ACP) + Glycerol 3-phosphate -> 1-dodecanoyl-sn-glycerol 3-phosphate + Acyl carrier protein  (cytosol)
   Genes: k141_95_56
   MetaNetX MNXR99854

20. 1-tetradecanoyl-sn-glycerol 3-phosphate O-acyltransferase (n-C12:0), EC 2.3.1.51
   1-dodecanoyl-sn-glycerol 3-phosphate + Dodecanoyl-ACP (n-C12:0ACP) -> Acyl carrier protein + 1,2-didodecanoyl-sn-glycerol 3-phosphate  (cytosol)
   Genes: k141_40_53 or k141_56_137
   MetaNetX MNXR95558

21. CDP-diacylglycerol synthetase (n-C12:0), EC 2.7.7.41
   CTP + H+ + 1,2-didodecanoyl-sn-glycerol 3-phosphate -> CDP-1,2-didodecanoylglycerol + Diphosphate  (cytosol)
   Genes: k141_40_52 or k141_87_108
   MetaNetX MNXR97154

22. Phosphatidylglycerol synthase (n-C12:0), EC 2.7.8.5
   CDP-1,2-didodecanoylglycerol + Glycerol 3-phosphate -> CMP + H+ + Phosphatidylglycerophosphate (didodecanoyl, n-C12:0)  (cytosol)
   Genes: k141_42_72
   MetaNetX MNXR102589

23. Phosphatidylglycerol phosphate phosphatase (n-C14:0), EC 3.1.3.27
   H2O + Phosphatidylglycerophosphate (didodecanoyl, n-C12:0) -> Phosphatidylglycerol (didodecanoyl, n-C12:0) + Phosphate  (cytosol)
   Genes: k141_26_195 or k141_45_9
   MetaNetX MNXR102560

24. Phosphatidylserine syntase (n-C12:0), EC 2.7.8.8
   CDP-1,2-didodecanoylglycerol + L-Serine -> CMP + H+ + Phosphatidylserine (didodecanoyl, n-C12:0)  (cytosol)
   Genes: k141_42_126
   MetaNetX MNXR103266

25. Phosphatidylserine decarboxylase (n-C12:0), EC 4.1.1.65
   H+ + Phosphatidylserine (didodecanoyl, n-C12:0) -> CO2 + Phosphatidylethanolamine (didodecanoyl, n-C12:0)  (cytosol)
   Genes: k141_42_127
   MetaNetX MNXR103229

26. Phosphatidate phosphatase (n-C12:0)
   H2O + 1,2-didodecanoyl-sn-glycerol 3-phosphate -> 1,2-Diacyl-sn-glycerol (didodecanoyl, n-C12:0) + Phosphate  (cytosol)
   Genes: k141_45_9
   MetaNetX MNXR102347

27. Diacylglycerol kinase (n-C12:0)
   1,2-Diacyl-sn-glycerol (didodecanoyl, n-C12:0) + ATP -> ADP + H+ + 1,2-didodecanoyl-sn-glycerol 3-phosphate  (cytosol)
   MetaNetX MNXR97091

28. Glycerol-3-phosphate acyltransferase (C14:1), EC 2.3.1.15
   Glycerol 3-phosphate + Cis-tetradec-7-enoyl-[acyl-carrier protein] (n-C14:1) -> 1-tetradec-7-enoyl-sn-glycerol 3-phosphate + Acyl carrier protein  (cytosol)
   Genes: k141_95_56
   MetaNetX MNXR99856

29. 1-tetradec-7-enoyl-sn-glycerol 3-phosphate O-acyltransferase (n-C14:1), EC 2.3.1.51
   1-tetradec-7-enoyl-sn-glycerol 3-phosphate + Cis-tetradec-7-enoyl-[acyl-carrier protein] (n-C14:1) -> Acyl carrier protein + 1,2-ditetradec-7-enoyl-sn-glycerol 3-phosphate  (cytosol)
   Genes: k141_56_137
   MetaNetX MNXR95560

30. CDP-diacylglycerol synthetase (n-C14:1), EC 2.7.7.41
   CTP + H+ + 1,2-ditetradec-7-enoyl-sn-glycerol 3-phosphate -> CDP-1,2-ditetradec-7-enoylglycerol + Diphosphate  (cytosol)
   Genes: k141_40_52 or k141_87_108
   MetaNetX MNXR97156

31. Phosphatidylglycerol synthase (n-C14:1)
   CDP-1,2-ditetradec-7-enoylglycerol + Glycerol 3-phosphate -> CMP + H+ + Phosphatidylglycerophosphate (ditetradec-7-enoyl, n-C14:1)  (cytosol)
   Genes: k141_42_72
   MetaNetX MNXR102591

32. Phosphatidylglycerol phosphate phosphatase (n-C14:1)
   H2O + Phosphatidylglycerophosphate (ditetradec-7-enoyl, n-C14:1) -> Phosphatidylglycerol (ditetradec-7-enoyl, n-C14:1) + Phosphate  (cytosol)
   Genes: k141_26_195 or k141_45_9
   MetaNetX MNXR102562

33. Phosphatidylserine syntase (n-C14:1)
   CDP-1,2-ditetradec-7-enoylglycerol + L-Serine -> CMP + H+ + Phosphatidylserine (ditetradec-7-enoyl, n-C14:1)  (cytosol)
   Genes: k141_42_126
   MetaNetX MNXR103268

34. Phosphatidylserine decarboxylase (n-C14:1)
   H+ + Phosphatidylserine (ditetradec-7-enoyl, n-C14:1) -> CO2 + Phosphatidylethanolamine (ditetradec-7-enoyl, n-C14:1)  (cytosol)
   Genes: k141_42_127
   MetaNetX MNXR103231

35. Phosphatidate phosphatase (n-C14:1)
   H2O + 1,2-ditetradec-7-enoyl-sn-glycerol 3-phosphate -> 1,2-Diacyl-sn-glycerol (ditetradec-7-enoyl, n-C14:1) + Phosphate  (cytosol)
   Genes: k141_45_9
   MetaNetX MNXR102349

36. Diacylglycerol kinase (n-C14:1)
   1,2-Diacyl-sn-glycerol (ditetradec-7-enoyl, n-C14:1) + ATP -> ADP + H+ + 1,2-ditetradec-7-enoyl-sn-glycerol 3-phosphate  (cytosol)
   MetaNetX MNXR97093

37. Glycerol-3-phosphate acyltransferase (C16:1), EC 2.3.1.15
   Glycerol 3-phosphate + Cis-hexadec-9-enoyl-[acyl-carrier protein] (n-C16:1) -> 1-hexadec-9-enoyl-sn-glycerol 3-phosphate + Acyl carrier protein  (cytosol)
   Genes: k141_95_56
   MetaNetX MNXR99859

38. 1-hexadec-7-enoyl-sn-glycerol 3-phosphate O-acyltransferase (n-C16:1), EC 2.3.1.51
   1-hexadec-9-enoyl-sn-glycerol 3-phosphate + Cis-hexadec-9-enoyl-[acyl-carrier protein] (n-C16:1) -> Acyl carrier protein + 1,2-dihexadec-9-enoyl-sn-glycerol 3-phosphate  (cytosol)
   Genes: k141_40_53 or k141_56_137
   MetaNetX MNXR95564

39. CDP-diacylglycerol synthetase (n-C16:1), EC 2.7.7.41
   CTP + H+ + 1,2-dihexadec-9-enoyl-sn-glycerol 3-phosphate -> CDP-1,2-dihexadec-9-enoylglycerol + Diphosphate  (cytosol)
   Genes: k141_40_52 or k141_87_108
   MetaNetX MNXR97159

40. Phosphatidylglycerol synthase (n-C16:1), EC 2.7.8.5
   CDP-1,2-dihexadec-9-enoylglycerol + Glycerol 3-phosphate -> CMP + H+ + Phosphatidylglycerophosphate (dihexadec-9-enoyl, n-C16:1)  (cytosol)
   Genes: k141_42_72
   MetaNetX MNXR102594

41. Phosphatidylglycerol phosphate phosphatase (n-C16:1), EC 3.1.3.27
   H2O + Phosphatidylglycerophosphate (dihexadec-9-enoyl, n-C16:1) -> Phosphatidylglycerol (dihexadec-9-enoyl, n-C16:1) + Phosphate  (cytosol)
   Genes: k141_26_195 or k141_45_9
   MetaNetX MNXR102565

42. Phosphatidylserine syntase (n-C16:1), EC 2.7.8.8
   CDP-1,2-dihexadec-9-enoylglycerol + L-Serine -> CMP + H+ + Phosphatidylserine (dihexadec-9-enoyl, n-C16:1)  (cytosol)
   Genes: k141_42_126
   MetaNetX MNXR103270

43. Phosphatidylserine decarboxylase (n-C16:1), EC 4.1.1.65
   H+ + Phosphatidylserine (dihexadec-9-enoyl, n-C16:1) -> CO2 + Phosphatidylethanolamine (dihexadec-9enoyl, n-C16:1)  (cytosol)
   Genes: k141_42_127
   MetaNetX MNXR103233

44. Phosphatidate phosphatase (n-C16:1)
   H2O + 1,2-dihexadec-9-enoyl-sn-glycerol 3-phosphate -> 1,2-Diacyl-sn-glycerol (dihexadec-9-enoyl, n-C16:1) + Phosphate  (cytosol)
   Genes: k141_45_9
   MetaNetX MNXR102353

45. Diacylglycerol kinase (n-C16:1)
   1,2-Diacyl-sn-glycerol (dihexadec-9-enoyl, n-C16:1) + ATP -> ADP + H+ + 1,2-dihexadec-9-enoyl-sn-glycerol 3-phosphate  (cytosol)
   MetaNetX MNXR97097

46. Phosphatidylglycerol synthase (n-C14:0)
   CDP-1,2-ditetradecanoylglycerol + Glycerol 3-phosphate -> CMP + H+ + Phosphatidylglycerophosphate (ditetradecanoyl, n-C14:0)  (cytosol)
   Genes: k141_42_72
   MetaNetX MNXR102590

47. Phosphatidylglycerol phosphate phosphatase (n-C14:0)
   H2O + Phosphatidylglycerophosphate (ditetradecanoyl, n-C14:0) -> Phosphatidylglycerol (ditetradecanoyl, n-C14:0) + Phosphate  (cytosol)
   Genes: k141_26_195 or k141_45_9
   MetaNetX MNXR102561

48. Phosphatidylglycerol synthase (n-C16:0), EC 2.7.8.5
   CDP-1,2-dihexadecanoylglycerol + Glycerol 3-phosphate -> CMP + H+ + Phosphatidylglycerophosphate (dihexadecanoyl, n-C16:0)  (cytosol)
   Genes: k141_26_197 or k141_42_72
   MetaNetX MNXR102592

49. Phosphatidylglycerol phosphate phosphatase (n-C16:0), EC 3.1.3.27
   H2O + Phosphatidylglycerophosphate (dihexadecanoyl, n-C16:0) -> Phosphatidylglycerol (dihexadecanoyl, n-C16:0) + Phosphate  (cytosol)
   Genes: k141_26_195 or k141_45_9
   MetaNetX MNXR102563

50. Cardiolipin synthase (n-C16:0)
   2 Phosphatidylglycerol (dihexadecanoyl, n-C16:0) <-> Cardiolipin (tetrahexadecanoyl, n-C16:0) + Glycerol  (cytosol)
   Genes: k141_87_136
   MetaNetX MNXR96784

51. Phosphatidylglycerol synthase (n-C18:0), EC 2.7.8.5
   CDP-1,2-dioctadecanoylglycerol + Glycerol 3-phosphate -> CMP + H+ + Phosphatidylglycerophosphate (dioctadecanoyl, n-C18:0)  (cytosol)
   Genes: k141_42_72
   MetaNetX MNXR102595

52. Phosphatidylglycerol phosphate phosphatase (n-C18:0), EC 3.1.3.27
   H2O + Phosphatidylglycerophosphate (dioctadecanoyl, n-C18:0) -> Phosphatidylglycerol (dioctadecanoyl, n-C18:0) + Phosphate  (cytosol)
   Genes: k141_26_195 or k141_45_9
   MetaNetX MNXR102566

53. Phosphatidylglycerol synthase (n-C18:1), EC 2.7.8.5
   CDP-1,2-dioctadec-11-enoylglycerol + Glycerol 3-phosphate -> CMP + H+ + Phosphatidylglycerophosphate (dioctadec-11-enoyl, n-C18:1)  (cytosol)
   Genes: k141_42_72
   MetaNetX MNXR102596

54. Phosphatidylglycerol phosphate phosphatase (n-C18:1), EC 3.1.3.27
   H2O + Phosphatidylglycerophosphate (dioctadec-11-enoyl, n-C18:1) -> Phosphatidylglycerol (dioctadec-11-enoyl, n-C18:1) + Phosphate  (cytosol)
   Genes: k141_26_195 or k141_45_9
   MetaNetX MNXR102567

55. Glycerophosphodiester phosphodiesterase (Glycerophosphoglycerol), EC 3.1.4.46
   Glycerophosphoglycerol + H2O -> Glycerol 3-phosphate + Glycerol + H+  (cytosol)
   Genes: k141_56_13 or k141_56_14 or k141_68_8
   MetaNetX MNXR100413

56. Lysophospholipase L2 (2-acylglycerophosphoethanolamine, n-C12:0)
   2-Acyl-sn-glycero-3-phosphoethanolamine (n-C12:0) + H2O -> Dodecanoate (n-C12:0) + Sn-Glycero-3-phosphoethanolamine + H+  (cytosol)
   MetaNetX MNXR101183

57. Glycerophosphodiester phosphodiesterase (Glycerophosphoethanolamine), EC 3.1.4.2, 3.1.4.46
   Sn-Glycero-3-phosphoethanolamine + H2O -> Ethanolamine + Glycerol 3-phosphate + H+  (cytosol)
   Genes: k141_56_102 or k141_56_13 or k141_56_14 or k141_68_8
   Rhea 29319, 29320; KEGG R01470; MetaNetX MNXR100411

58. Lysophospholipase L2 (2-acylglycerophosphoethanolamine, n-C14:1)
   2-Acyl-sn-glycero-3-phosphoethanolamine (n-C14:1) + H2O -> Sn-Glycero-3-phosphoethanolamine + H+ + Tetradecenoate (n-C14:1)  (cytosol)
   MetaNetX MNXR101185

59. Lysophospholipase L2 (2-acylglycerophosphoethanolamine, n-C16:1)
   2-Acyl-sn-glycero-3-phosphoethanolamine (n-C16:1) + H2O -> Sn-Glycero-3-phosphoethanolamine + H+ + Hexadecenoate (n-C16:1)  (cytosol)
   MetaNetX MNXR101187

60. Phosphatidylglycerol phosphate phosphatase (periplasm, n-C14:0), EC 3.1.3.27
   H2O + Phosphatidylglycerophosphate (didodecanoyl, n-C12:0) -> Phosphatidylglycerol (didodecanoyl, n-C12:0) + Phosphate  (periplasm)
   Genes: k141_26_195 or k141_45_9
   MetaNetX MNXR102560

61. Cardiolipin synthase (periplasmic, n-C12:0)
   2 Phosphatidylglycerol (didodecanoyl, n-C12:0) <-> Cardiolipin (tetradodecanoyl, n-C12:0) + Glycerol  (periplasm)
   Genes: k141_114_103 or k141_42_27 or k141_87_136
   MetaNetX MNXR96781

62. Cardiolipin hydrolase (periplasm, n-C12:0)
   Cardiolipin (tetradodecanoyl, n-C12:0) + H2O -> H+ + 1,2-didodecanoyl-sn-glycerol 3-phosphate + Phosphatidylglycerol (didodecanoyl, n-C12:0)  (periplasm)
   MetaNetX MNXR96774

63. Phosphatidate phosphatase (periplasmic, n-C12:0)
   H2O + 1,2-didodecanoyl-sn-glycerol 3-phosphate -> 1,2-Diacyl-sn-glycerol (didodecanoyl, n-C12:0) + Phosphate  (periplasm)
   Genes: k141_45_9
   MetaNetX MNXR102347

64. Phospholipase A1 (phosphatidylglycerol, n-C12:0) (periplasm)
   H2O + Phosphatidylglycerol (didodecanoyl, n-C12:0) -> 2-Acyl-sn-glycero-3-phosphoglycerol (n-C12:0) + Dodecanoate (n-C12:0) + H+  (periplasm)
   MetaNetX MNXR102981

65. Cardiolipin synthase (periplasmic, n-C14:0)
   2 Phosphatidylglycerol (ditetradecanoyl, n-C14:0) <-> Cardiolipin (tetratetradecanoyl, n-C14:0) + Glycerol  (periplasm)
   Genes: k141_114_103 or k141_42_27 or k141_87_136
   MetaNetX MNXR96782

66. Cardiolipin hydrolase (periplasm, n-C14:0)
   Cardiolipin (tetratetradecanoyl, n-C14:0) + H2O -> H+ + 1,2-ditetradecanoyl-sn-glycerol 3-phosphate + Phosphatidylglycerol (ditetradecanoyl, n-C14:0)  (periplasm)
   MetaNetX MNXR96775

67. Phosphatidate phosphatase (periplasmic, n-C14:0)
   H2O + 1,2-ditetradecanoyl-sn-glycerol 3-phosphate -> 1,2-Diacyl-sn-glycerol (ditetradecanoyl, n-C14:0) + Phosphate  (periplasm)
   Genes: k141_45_9
   MetaNetX MNXR102348

68. Cardiolipin synthase (periplasmic, n-C14:1)
   2 Phosphatidylglycerol (ditetradec-7-enoyl, n-C14:1) <-> Cardiolipin (tetratetradec-7-enoyl, n-C14:1) + Glycerol  (periplasm)
   Genes: k141_114_103 or k141_42_27 or k141_87_136
   MetaNetX MNXR96783

69. Cardiolipin hydrolase (periplasm, n-C14:1)
   Cardiolipin (tetratetradec-7-enoyl, n-C14:1) + H2O -> H+ + 1,2-ditetradec-7-enoyl-sn-glycerol 3-phosphate + Phosphatidylglycerol (ditetradec-7-enoyl, n-C14:1)  (periplasm)
   MetaNetX MNXR96776

70. Phosphatidate phosphatase (periplasmic, n-C14:1)
   H2O + 1,2-ditetradec-7-enoyl-sn-glycerol 3-phosphate -> 1,2-Diacyl-sn-glycerol (ditetradec-7-enoyl, n-C14:1) + Phosphate  (periplasm)
   Genes: k141_45_9
   MetaNetX MNXR102349

71. Phospholipase A1 (phosphatidylglycerol, n-C14:1) (periplasm)
   H2O + Phosphatidylglycerol (ditetradec-7-enoyl, n-C14:1) -> 2-Acyl-sn-glycero-3-phosphoglycerol (n-C14:1) + H+ + Tetradecenoate (n-C14:1)  (periplasm)
   MetaNetX MNXR102983

72. Cardiolipin synthase (periplasmic, n-C16:0)
   2 Phosphatidylglycerol (dihexadecanoyl, n-C16:0) <-> Cardiolipin (tetrahexadecanoyl, n-C16:0) + Glycerol  (periplasm)
   Genes: k141_114_103 or k141_42_27 or k141_87_136
   MetaNetX MNXR96784

73. Cardiolipin hydrolase (periplasm, n-C16:0)
   Cardiolipin (tetrahexadecanoyl, n-C16:0) + H2O -> H+ + 1,2-dihexadecanoyl-sn-glycerol 3-phosphate + Phosphatidylglycerol (dihexadecanoyl, n-C16:0)  (periplasm)
   MetaNetX MNXR96777

74. Phosphatidate phosphatase (periplasmic, n-C16:0), EC 3.1.3.4
   H2O + 1,2-dihexadecanoyl-sn-glycerol 3-phosphate -> 1,2-Diacyl-sn-glycerol (dihexadecanoyl, n-C16:0) + Phosphate  (periplasm)
   Genes: k141_45_9
   MetaNetX MNXR102350

75. Cardiolipin synthase (periplasmic, n-C16:1)
   2 Phosphatidylglycerol (dihexadec-9-enoyl, n-C16:1) <-> Cardiolipin (tetrahexadec-9-enoyl, n-C16:1) + Glycerol  (periplasm)
   Genes: k141_114_103 or k141_42_27 or k141_87_136
   MetaNetX MNXR96786

76. Cardiolipin hydrolase (periplasm, n-C16:1)
   Cardiolipin (tetrahexadec-9-enoyl, n-C16:1) + H2O -> H+ + 1,2-dihexadec-9-enoyl-sn-glycerol 3-phosphate + Phosphatidylglycerol (dihexadec-9-enoyl, n-C16:1)  (periplasm)
   MetaNetX MNXR96778

77. Phosphatidate phosphatase (periplasmic, n-C16:1)
   H2O + 1,2-dihexadec-9-enoyl-sn-glycerol 3-phosphate -> 1,2-Diacyl-sn-glycerol (dihexadec-9-enoyl, n-C16:1) + Phosphate  (periplasm)
   Genes: k141_45_9
   MetaNetX MNXR102353

78. Phospholipase A1 (phosphatidylglycerol, n-C16:1) (periplasm)
   H2O + Phosphatidylglycerol (dihexadec-9-enoyl, n-C16:1) -> 2-Acyl-sn-glycero-3-phosphoglycerol (n-C16:1) + H+ + Hexadecenoate (n-C16:1)  (periplasm)
   MetaNetX MNXR102985

79. Cardiolipin synthase (periplasmic, n-C18:0)
   2 Phosphatidylglycerol (dioctadecanoyl, n-C18:0) <-> Cardiolipin (tetraoctadecanoyl, n-C18:0) + Glycerol  (periplasm)
   Genes: k141_114_103 or k141_42_27 or k141_87_136
   MetaNetX MNXR96787

80. Cardiolipin hydrolase (periplasm, n-C18:0)
   Cardiolipin (tetraoctadecanoyl, n-C18:0) + H2O -> H+ + 1,2-dioctadecanoyl-sn-glycerol 3-phosphate + Phosphatidylglycerol (dioctadecanoyl, n-C18:0)  (periplasm)
   MetaNetX MNXR96779

81. Phosphatidate phosphatase (periplasmic, n-C18:0)
   H2O + 1,2-dioctadecanoyl-sn-glycerol 3-phosphate -> 1,2-Diacyl-sn-glycerol (dioctadecanoyl, n-C18:0) + Phosphate  (periplasm)
   Genes: k141_45_9
   MetaNetX MNXR102354

82. Cardiolipin synthase (periplasmic, n-C18:1)
   2 Phosphatidylglycerol (dioctadec-11-enoyl, n-C18:1) <-> Cardiolipin (tetraoctadec-11-enoyl, n-C18:1) + Glycerol  (periplasm)
   Genes: k141_114_103 or k141_42_27 or k141_87_136
   MetaNetX MNXR96788

83. Cardiolipin hydrolase (periplasm, n-C18:1)
   Cardiolipin (tetraoctadec-11-enoyl, n-C18:1) + H2O -> H+ + 1,2-dioctadec-11-enoyl-sn-glycerol 3-phosphate + Phosphatidylglycerol (dioctadec-11-enoyl, n-C18:1)  (periplasm)
   MetaNetX MNXR96780

84. Phosphatidate phosphatase (periplasmic, n-C18:1)
   H2O + 1,2-dioctadec-11-enoyl-sn-glycerol 3-phosphate -> 1,2-Diacyl-sn-glycerol (dioctadec-11-enoyl, n-C18:1) + Phosphate  (periplasm)
   Genes: k141_45_9
   MetaNetX MNXR102356

85. Phospholipase A1  phosphatidylglycerol  n C181   periplasm
   H2O + Phosphatidylglycerol (dioctadec-11-enoyl, n-C18:1) -> 2-Acyl-sn-glycero-3-phosphoglycerol (n-C18:1) + H+ + Vaccenic acid  (periplasm)

86. Phosphatidylglycerol phosphate phosphatase (periplasm, n-C14:0)
   H2O + Phosphatidylglycerophosphate (ditetradecanoyl, n-C14:0) -> Phosphatidylglycerol (ditetradecanoyl, n-C14:0) + Phosphate  (periplasm)
   Genes: k141_26_195 or k141_45_9
   MetaNetX MNXR102561

87. Phosphatidylglycerol phosphate phosphatase (periplasm, n-C14:1)
   H2O + Phosphatidylglycerophosphate (ditetradec-7-enoyl, n-C14:1) -> Phosphatidylglycerol (ditetradec-7-enoyl, n-C14:1) + Phosphate  (periplasm)
   Genes: k141_26_195 or k141_45_9
   MetaNetX MNXR102562

88. Phosphatidylglycerol phosphate phosphatase (periplasm, n-C16:0), EC 3.1.3.27
   H2O + Phosphatidylglycerophosphate (dihexadecanoyl, n-C16:0) -> Phosphatidylglycerol (dihexadecanoyl, n-C16:0) + Phosphate  (periplasm)
   Genes: k141_26_195 or k141_45_9
   MetaNetX MNXR102563

89. Phosphatidylglycerol phosphate phosphatase (periplasm, n-C16:1), EC 3.1.3.27
   H2O + Phosphatidylglycerophosphate (dihexadec-9-enoyl, n-C16:1) -> Phosphatidylglycerol (dihexadec-9-enoyl, n-C16:1) + Phosphate  (periplasm)
   Genes: k141_26_195 or k141_45_9
   MetaNetX MNXR102565

90. Phosphatidylglycerol phosphate phosphatase (periplasm, n-C18:0), EC 3.1.3.27
   H2O + Phosphatidylglycerophosphate (dioctadecanoyl, n-C18:0) -> Phosphatidylglycerol (dioctadecanoyl, n-C18:0) + Phosphate  (periplasm)
   Genes: k141_26_195 or k141_45_9
   MetaNetX MNXR102566

91. Phosphatidylglycerol phosphate phosphatase (periplasm, n-C18:1), EC 3.1.3.27
   H2O + Phosphatidylglycerophosphate (dioctadec-11-enoyl, n-C18:1) -> Phosphatidylglycerol (dioctadec-11-enoyl, n-C18:1) + Phosphate  (periplasm)
   Genes: k141_26_195 or k141_45_9
   MetaNetX MNXR102567

92. Phospholipase A1 (phosphatidylethanolamine, n-C12:0) (periplasm)
   H2O + Phosphatidylethanolamine (didodecanoyl, n-C12:0) -> 2-Acyl-sn-glycero-3-phosphoethanolamine (n-C12:0) + Dodecanoate (n-C12:0) + H+  (periplasm)
   MetaNetX MNXR102974

93. Phospholipase A1 (phosphatidylethanolamine, n-C14:0) (periplasm)
   H2O + Phosphatidylethanolamine (ditetradecanoyl, n-C14:0) -> 2-Acyl-sn-glycero-3-phosphoethanolamine (n-C14:0) + H+ + Tetradecanoate (n-C14:0)  (periplasm)
   MetaNetX MNXR102975

94. Phospholipase A1 (phosphatidylethanolamine, n-C14:1) (periplasm)
   H2O + Phosphatidylethanolamine (ditetradec-7-enoyl, n-C14:1) -> 2-Acyl-sn-glycero-3-phosphoethanolamine (n-C14:1) + H+ + Tetradecenoate (n-C14:1)  (periplasm)
   MetaNetX MNXR102976

95. Phospholipase A1 (phosphatidylethanolamine, n-C16:0) (periplasm), EC 3.1.1.32
   H2O + Phosphatidylethanolamine (dihexadecanoyl, n-C16:0) -> 2-Acyl-sn-glycero-3-phosphoethanolamine (n-C16:0) + H+ + Hexadecanoate (n-C16:0)  (periplasm)
   MetaNetX MNXR102977

96. Phospholipase A1 (phosphatidylethanolamine, n-C16:1) (periplasm)
   H2O + Phosphatidylethanolamine (dihexadec-9enoyl, n-C16:1) -> 2-Acyl-sn-glycero-3-phosphoethanolamine (n-C16:1) + H+ + Hexadecenoate (n-C16:1)  (periplasm)
   MetaNetX MNXR102978

97. Phospholipase A1 (phosphatidylethanolamine, n-C18:0) (periplasm), EC 3.1.1.32
   H2O + Phosphatidylethanolamine (dioctadecanoyl, n-C18:0) -> 2-Acyl-sn-glycero-3-phosphoethanolamine (n-C18:0) + H+ + Octadecanoate (n-C18:0)  (periplasm)
   MetaNetX MNXR102979

98. Phospholipase A1 (phosphatidylethanolamine, n-C18:1) (periplasm)
   H2O + Phosphatidylethanolamine (dioctadec-11-enoyl, n-C18:1) -> 2-Acyl-sn-glycero-3-phosphoethanolamine (n-C18:1) + H+ + Octadecenoate (n-C18:1)  (periplasm)
   MetaNetX MNXR102980

99. Diacylglycerol kinase (n-C14:0)
   1,2-Diacyl-sn-glycerol (ditetradecanoyl, n-C14:0) + ATP -> ADP + H+ + 1,2-ditetradecanoyl-sn-glycerol 3-phosphate  (cytosol)
   MetaNetX MNXR97092

100. CDP-diacylglycerol synthetase (n-C14:0), EC 2.7.7.41
   CTP + H+ + 1,2-ditetradecanoyl-sn-glycerol 3-phosphate -> CDP-1,2-ditetradecanoylglycerol + Diphosphate  (cytosol)
   Genes: k141_40_52 or k141_87_108
   MetaNetX MNXR97155

101. Phosphatidate phosphatase (n-C14:0)
   H2O + 1,2-ditetradecanoyl-sn-glycerol 3-phosphate -> 1,2-Diacyl-sn-glycerol (ditetradecanoyl, n-C14:0) + Phosphate  (cytosol)
   Genes: k141_45_9
   MetaNetX MNXR102348

102. Diacylglycerol kinase (n-C16:0), EC 2.7.1.107
   1,2-Diacyl-sn-glycerol (dihexadecanoyl, n-C16:0) + ATP -> ADP + H+ + 1,2-dihexadecanoyl-sn-glycerol 3-phosphate  (cytosol)
   MetaNetX MNXR97094

103. CDP-diacylglycerol synthetase (n-C16:0), EC 2.7.7.41
   CTP + H+ + 1,2-dihexadecanoyl-sn-glycerol 3-phosphate -> CDP-1,2-dihexadecanoylglycerol + Diphosphate  (cytosol)
   Genes: k141_40_52 or k141_87_108
   MetaNetX MNXR97157

104. Phosphatidate phosphatase (n-C16:0), EC 3.1.3.4
   H2O + 1,2-dihexadecanoyl-sn-glycerol 3-phosphate -> 1,2-Diacyl-sn-glycerol (dihexadecanoyl, n-C16:0) + Phosphate  (cytosol)
   Genes: k141_45_9
   MetaNetX MNXR102350

105. Diacylglycerol kinase (n-C18:0)
   1,2-Diacyl-sn-glycerol (dioctadecanoyl, n-C18:0) + ATP -> ADP + H+ + 1,2-dioctadecanoyl-sn-glycerol 3-phosphate  (cytosol)
   MetaNetX MNXR97098

106. CDP-diacylglycerol synthetase (n-C18:0), EC 2.7.7.41
   CTP + H+ + 1,2-dioctadecanoyl-sn-glycerol 3-phosphate -> CDP-1,2-dioctadecanoylglycerol + Diphosphate  (cytosol)
   Genes: k141_40_52 or k141_87_108
   MetaNetX MNXR97160

107. Phosphatidate phosphatase (n-C18:0)
   H2O + 1,2-dioctadecanoyl-sn-glycerol 3-phosphate -> 1,2-Diacyl-sn-glycerol (dioctadecanoyl, n-C18:0) + Phosphate  (cytosol)
   Genes: k141_45_9
   MetaNetX MNXR102354

108. Diacylglycerol kinase (n-C18:1)
   1,2-Diacyl-sn-glycerol (dioctadec-11-enoyl, n-C18:1) + ATP -> ADP + H+ + 1,2-dioctadec-11-enoyl-sn-glycerol 3-phosphate  (cytosol)
   MetaNetX MNXR97100

109. CDP-diacylglycerol synthetase (n-C18:1), EC 2.7.7.41
   CTP + H+ + 1,2-dioctadec-11-enoyl-sn-glycerol 3-phosphate -> CDP-1,2-dioctadec-11-enoylglycerol + Diphosphate  (cytosol)
   Genes: k141_40_52 or k141_87_108
   MetaNetX MNXR97161

110. Phosphatidate phosphatase (n-C18:1)
   H2O + 1,2-dioctadec-11-enoyl-sn-glycerol 3-phosphate -> 1,2-Diacyl-sn-glycerol (dioctadec-11-enoyl, n-C18:1) + Phosphate  (cytosol)
   Genes: k141_45_9
   MetaNetX MNXR102356

Genes: k141_110_17, k141_54_124, k141_95_56, k141_40_53, k141_56_137, k141_114_103, k141_42_27, k141_87_136, k141_40_52, k141_87_108, k141_28_17, k141_56_102, k141_56_13, k141_56_14, k141_68_8, k141_45_9, k141_26_195, k141_42_72, k141_26_197, k141_42_127, k141_42_126

Subsystem: Glycerophospholipid metabolism